Pantothenate and CoA biosynthesis in an organism or community that the file does not name
Subsystem of XR_LR (itsamit/BovineGut), a genome-scale metabolic model of an organism or community that the file does not name. It holds 25 reactions and 17 genes.
The model file names no subsystems; reactions are grouped by the subsystem or pathway that their identifiers have in BiGG, VMH, KEGG or MetaCyc, so a group may be only a fragment of its pathway.

- PAN + ATP <=> ADP + H+ + 4-phosphopantothenate in the c0lr. ATP:pantothenate 4'-phosphotransferase (EC 2.7.1.33), encoded by fig|6666666.1104740.peg.2191 or fig|6666666.1104740.peg.2191.
- CTP + L-Cysteine + 4-phosphopantothenate => (R)-4'-Phosphopantothenoyl-L-cysteine + PPi + CMP + 2 H+ in the c0lr. 4 Phosphopantothenate L cysteine ligase (EC 6.3.2.5), encoded by fig|6666666.1104740.peg.898.
- N-Pantothenoylcysteine + ATP <=> ADP + H+ + (R)-4'-Phosphopantothenoyl-L-cysteine in the c0lr. ATP:pantothenate 4'-phosphotransferase (EC 2.7.1.33), encoded by fig|6666666.1104740.peg.2191.
- H+ + (R)-4'-Phosphopantothenoyl-L-cysteine => CO2 + Phosphopantetheine in the c0lr. N-[(R)-4'-Phosphopantothenoyl]-L-cysteine carboxy-lyase (EC 4.1.1.36), encoded by (fig|6666666.1104740.peg.898) and (fig|6666666.1104740.peg.898).
- Phosphopantetheine + ATP <=> PPi + Dephospho-CoA in the c0lr. ATP:pantetheine-4'-phosphate adenylyltransferase (EC 2.7.7.3), encoded by fig|6666666.1104740.peg.1819.
- Dephospho-CoA + ATP => ADP + CoA + H+ in the c0lr. ATP:dephospho-CoA 3'-phosphotransferase (EC 2.7.1.24), encoded by fig|6666666.1104740.peg.1062.
- Pantetheine + ATP <=> ADP + H+ + Phosphopantetheine in the c0lr. ATP:pantothenate 4'-phosphotransferase (EC 2.7.1.33, 2.7.1.34), encoded by fig|6666666.1104740.peg.2191.
- H2O + ACP <=> 2 H+ + Phosphopantetheine + apo-ACP in the c0lr. [Acyl-carrier-protein] 4'-pantetheine-phosphohydrolase (EC 3.1.4.14), no gene assigned.
- apo-ACP + CoA => Adenosine 3-5-bisphosphate + ACP in the c0lr. CoA:apo-[acyl-carrier-protein] pantetheinephosphotransferase (EC 2.7.8.-, 2.7.8.7), encoded by unknown gene.
- ATP + L-Cysteine + 4-phosphopantothenate => PPi + AMP + 2 H+ + (R)-4'-Phosphopantothenoyl-L-cysteine in the c0lr. 4 Phosphopantothenate L cysteine ligase (EC 6.3.2.5, 6.3.2.51), encoded by fig|6666666.1104740.peg.898.
- H2O + 3-Methyl-2-oxobutanoate + 5-10-Methylenetetrahydrofolate <=> 2-Dehydropantoate + Tetrahydrofolate in the c0lr. 5 10 Methylenetetrahydrofolate 3 methyl 2 oxobutanoate hydroxymethyltransferase (EC 2.1.2.11), encoded by fig|6666666.1104740.peg.1016.
- NADPH + H+ + 2-Dehydropantoate <=> NADP + Pantoate in the c0lr. (R)-Pantoate:NADP+ 2-oxidoreductase (EC 1.1.1.169), no gene assigned.
- PAN + ATP <=> ADP + H+ + 4-phosphopantothenate in the c0pr. ATP:pantothenate 4'-phosphotransferase (EC 2.7.1.33), encoded by fig|6666666.670881.peg.2570 or fig|6666666.670881.peg.312.
- CTP + L-Cysteine + 4-phosphopantothenate => (R)-4'-Phosphopantothenoyl-L-cysteine + PPi + CMP + 2 H+ in the c0pr. 4 Phosphopantothenate L cysteine ligase (EC 6.3.2.5), encoded by fig|6666666.670881.peg.2569.
- H+ + (R)-4'-Phosphopantothenoyl-L-cysteine => CO2 + Phosphopantetheine in the c0pr. N-[(R)-4'-Phosphopantothenoyl]-L-cysteine carboxy-lyase (EC 4.1.1.36), encoded by fig|6666666.670881.peg.2569 and fig|6666666.670881.peg.2569.
- Phosphopantetheine + ATP <=> PPi + Dephospho-CoA in the c0pr. ATP:pantetheine-4'-phosphate adenylyltransferase (EC 2.7.7.3), encoded by fig|6666666.670881.peg.2586 or fig|6666666.670881.peg.441.
- Dephospho-CoA + ATP => ADP + CoA + H+ in the c0pr. ATP:dephospho-CoA 3'-phosphotransferase (EC 2.7.1.24), encoded by fig|6666666.670881.peg.241.
- H2O + ACP <=> 2 H+ + Phosphopantetheine + apo-ACP in the c0pr. [Acyl-carrier-protein] 4'-pantetheine-phosphohydrolase (EC 3.1.4.14), no gene assigned.
- apo-ACP + CoA <=> Adenosine 3-5-bisphosphate + ACP in the c0pr. CoA:apo-[acyl-carrier-protein] pantetheinephosphotransferase (EC 2.7.8.-, 2.7.8.7), encoded by fig|6666666.670881.peg.1590.
- ATP + L-Cysteine + 4-phosphopantothenate => PPi + AMP + 2 H+ + (R)-4'-Phosphopantothenoyl-L-cysteine in the c0pr. 4 Phosphopantothenate L cysteine ligase (EC 6.3.2.5, 6.3.2.51), encoded by fig|6666666.670881.peg.2569.
- Pantoate + NADP <=> 2-Dehydropantoate + NADPH + H+ in the c0pr. Pantoate NADP plus 2 oxidoreductase (EC 1.1.1.169), encoded by fig|6666666.670881.peg.1209 or fig|6666666.670881.peg.1209.
- H2O + 3-Methyl-2-oxobutanoate + 5-10-Methylenetetrahydrofolate <=> Tetrahydrofolate + 2-Dehydropantoate in the c0pr. 5 10 Methylenetetrahydrofolate 3 methyl 2 oxobutanoate hydroxymethyltransferase (EC 2.1.2.11), encoded by fig|6666666.670881.peg.2566 or fig|6666666.670881.peg.2027 or fig|6666666.670881.peg.1799.
- 2 Pyruvate + H+ => CO2 + ALCTT in the c0pr. pyruvate:pyruvate acetaldehydetransferase (decarboxylating) (EC 2.2.1.6), no gene assigned.
- H+ + NADPH + ALCTT => NADP + 2,3-Dihydroxy-isovalerate in the c0pr. 2,3-Dihydroxy-3-methylbutanoate:NADP+ oxidoreductase (isomerizing) (EC 1.1.1.86), encoded by unknown gene.
- 2,3-Dihydroxy-isovalerate => 3-Methyl-2-oxobutanoate + H2O in the c0pr. 2,3-Dihydroxy-3-methylbutanoate hydro-lyase (EC 4.2.1.9), encoded by fig|6666666.670881.peg.1139.